A KEGG organism pathway
Organism: Flavobacterium sp. GSB-24 (Prokaryotes > Bacteria > Bacteroidota > Flavobacterium)
Projected from a reference pathway through KEGG orthologs, so not all of it need apply to this organism.
Only part of this genome's gene assignments is listed here. (part 5 of 5)

Further reactions
  UDP-N-acetylmuramoyl-L-alanyl-D-glutamyl-6-carboxy-L-lysyl-D-alanyl-D-alanine <=> Undecaprenyl-diphospho-N-acetylmuramoyl-L-alanyl-D-glutamyl-meso-2,6-diaminopimeloyl-D-alanyl-D-alanine. UDP-N-acetylmuramoyl-L-alanyl-D-glutamyl-6-carboxy-L-lysyl-D-alanyl-D-alanine + di-trans,poly-cis-Undecaprenyl phosphate <=> UMP + Undecaprenyl-diphospho-N-acetylmuramoyl-L-alanyl-D-glutamyl-meso-2,6-diaminopimeloyl-D-alanyl-D-alanine (R05630, EC 2.7.8.13). Catalysed by phospho-N-acetylmuramoyl-pentapeptide-transferase: mraY (FLGSB24_16320).
  Undecaprenyl-diphospho-N-acetylmuramoyl-L-alanyl-D-glutamyl-meso-2,6-diaminopimeloyl-D-alanyl-D-alanine <=> Undecaprenyl-diphospho-N-acetylmuramoyl-(N-acetylglucosamine)-L-alanyl-D-glutamyl-meso-2,6-diaminopimeloyl-D-alanyl-D-alanine. Undecaprenyl-diphospho-N-acetylmuramoyl-L-alanyl-D-glutamyl-meso-2,6-diaminopimeloyl-D-alanyl-D-alanine + UDP-N-acetyl-alpha-D-glucosamine <=> Undecaprenyl-diphospho-N-acetylmuramoyl-(N-acetylglucosamine)-L-alanyl-D-glutamyl-meso-2,6-diaminopimeloyl-D-alanyl-D-alanine + UDP (R05032, EC 2.4.1.227). Catalysed by UDP-N-acetylglucosamine--N-acetylmuramyl-(pentapeptide) pyrophosphoryl-undecaprenol N-acetylglucosamine transferase: murG (FLGSB24_16350).
  Sucrose <=> D-Glucose + D-Fructose. Sucrose + H2O <=> D-Fructose + D-Glucose (R00801, EC 3.2.1.20, 3.2.1.26). Catalysed by alpha-glucosidase: FLGSB24_25180, FLGSB24_42840; beta-fructofuranosidase: FLGSB24_29430.
  Cellobiose <=> D-Glucose. Cellobiose + H2O <=> 2 D-Glucose (R00306, EC 3.2.1.21). Catalysed by beta-glucosidase: FLGSB24_25340.
  Cellodextrin <=> Cellobiose. Cellodextrin + (n-2) H2O <=> (n-2) D-Glucose + Cellobiose (R02887, EC 3.2.1.21). Catalysed by beta-glucosidase: FLGSB24_25340.
  beta-D-Glucoside <=> D-Glucose. beta-D-Glucoside + H2O <=> D-Glucose + ROH (R03527, EC 3.2.1.21). Catalysed by beta-glucosidase: FLGSB24_25340.
  D-Glucuronolactone <=> D-Glucarate. D-Glucuronolactone + NAD+ + 2 H2O <=> D-Glucarate + NADH + H+ (R02957, EC 1.2.1.3). Catalysed by aldehyde dehydrogenase (NAD+): aldH.
  L-Arabinose <=> L-Ribulose (R01761, EC 5.3.1.4). Catalysed by L-arabinose isomerase: araA (FLGSB24_09940).
  O-Succinyl-L-homoserine <=> L-Homocysteine. O-Succinyl-L-homoserine + Hydrogen sulfide <=> L-Homocysteine + Succinate (R01288, EC 2.5.1.-). Catalysed by O-succinylhomoserine sulfhydrylase: metZ (FLGSB24_13460).
  Indole-3-acetaldehyde <=> Indole-3-acetate. Indole-3-acetaldehyde + NAD+ + H2O <=> Indole-3-acetate + NADH + H+ (R02678, EC 1.2.1.3). Catalysed by aldehyde dehydrogenase (NAD+): aldH.
  L-Formylkynurenine <=> Formylanthranilate. L-Formylkynurenine + H2O <=> Formylanthranilate + L-Alanine (R03936, EC 3.7.1.3). Catalysed by kynureninase: kynU.
  Anthranilate <=> L-Kynurenine. L-Kynurenine + H2O <=> Anthranilate + L-Alanine (R00987, EC 3.7.1.3). Catalysed by kynureninase: kynU.
  3-Hydroxyanthranilate <=> Cinnavalininate. 2 3-Hydroxyanthranilate + 4 Oxygen <=> Cinnavalininate + 2 Superoxide + 2 Hydrogen peroxide + 2 H+ (R02670, EC 1.11.1.21). Catalysed by catalase-peroxidase: katG.
  Nicotinate D-ribonucleotide <=> Nicotinate. Nicotinate D-ribonucleotide + Diphosphate + ADP + Orthophosphate <=> Nicotinate + 5-Phospho-alpha-D-ribose 1-diphosphate + ATP + H2O + H+ (R01724, EC 6.3.4.21). Catalysed by nicotinate phosphoribosyltransferase: pncB (FLGSB24_22970).
  Nicotinate D-ribonucleotide <=> Nicotinate D-ribonucleoside. Nicotinate D-ribonucleotide + H2O <=> Nicotinate D-ribonucleoside + Orthophosphate (R03346, EC 3.1.3.5). Catalysed by 5'-nucleotidase: FLGSB24_26220; 5'/3'-nucleotidase: surE.
  NAD+ <=> NADP+. ATP + NAD+ <=> ADP + NADP+ (R00104, EC 2.7.1.23). Catalysed by NAD+ kinase: nadK (FLGSB24_15370).
  NAD+ <=> Nicotinamide. NAD+ + Histone N6-acetyl-L-lysine + H2O <=> Nicotinamide + Histone-L-lysine + O-Acetyl-ADP-ribose + H+ (R10633, EC 2.3.1.286). Catalysed by NAD-dependent protein deacetylase/lipoamidase: cobB (FLGSB24_01580), npdA (FLGSB24_43450).
  NAD+ <=> Nicotinamide. NAD+ + Protein N6-acetyl-L-lysine + H2O <=> Nicotinamide + Protein lysine + O-Acetyl-ADP-ribose + H+ (R10634, EC 2.3.1.286). Catalysed by NAD-dependent protein deacetylase/lipoamidase: cobB, npdA.
  dGDP <=> dGTP. dGTP + Pyruvate <=> dGDP + Phosphoenolpyruvate (R01858, EC 2.7.1.40). Catalysed by pyruvate kinase: pykA.
  dGDP <=> dGMP. ATP + dGMP <=> ADP + dGDP (R02090, EC 2.7.4.8). Catalysed by guanylate kinase: gmk.
  dCDP <=> dCMP. ATP + dCMP <=> ADP + dCDP (R01665, EC 2.7.4.25). Catalysed by CMP/dCMP kinase: cmk.
  4-Methyl-2-oxopentanoate <=> L-Leucine. L-Leucine + H2O + NAD+ <=> 4-Methyl-2-oxopentanoate + Ammonia + NADH + H+ (R01088, EC 1.4.1.9). Catalysed by leucine dehydrogenase: vdh.
  Links Enzyme N6-(lipoyl)lysine + 4-Methyl-2-oxopentanoate and [Dihydrolipoyllysine-residue (2-methylpropanoyl)transferase] S-(3-methylbutanoyl)dihydrolipoyllysine. 4-Methyl-2-oxopentanoate + Enzyme N6-(lipoyl)lysine <=> [Dihydrolipoyllysine-residue (2-methylpropanoyl)transferase] S-(3-methylbutanoyl)dihydrolipoyllysine + CO2 (R01702, EC 1.2.4.4). Catalysed by 2-oxoisovalerate dehydrogenase E1 component: bfmBA.
  1,4-beta-D-Mannan <=> D-Mannose. 1,4-beta-D-Mannan + (n-1) H2O <=> n D-Mannose (R01332, EC 3.2.1.78). Catalysed by mannan endo-1,4-beta-mannosidase: FLGSB24_42780.
  L-Alanine <=> Pyruvate. L-Alanine + NAD+ + H2O <=> Pyruvate + Ammonia + NADH + H+ (R00396, EC 1.4.1.1). Catalysed by alanine dehydrogenase: ald (FLGSB24_31220).
  L-Alanine <=> D-Alanine (R00401, EC 5.1.1.1). Catalysed by Alr-MurF fusion protein: mur_alr.
  Indole <=> L-Tryptophan. L-Serine + Indole <=> L-Tryptophan + H2O (R00674, EC 4.2.1.20). Catalysed by tryptophan synthase alpha chain: trpA.
  Pyridoxal phosphate <=> Pyridoxamine phosphate. Pyridoxamine phosphate + H2O + Oxygen <=> Pyridoxal phosphate + Ammonia + Hydrogen peroxide (R00277, EC 1.4.3.5). Catalysed by pyridoxamine 5'-phosphate oxidase: pdxH.
  Thymidine <=> dTMP. ATP + Thymidine <=> ADP + dTMP (R01567, EC 2.7.1.21). Catalysed by thymidine kinase: tdk (FLGSB24_05420).
  Thymidine <=> dTMP. dTMP + H2O <=> Thymidine + Orthophosphate (R01569, EC 3.1.3.5). Catalysed by 5'-nucleotidase: FLGSB24_26220; 5'/3'-nucleotidase: surE.
  Biotin <=> Biotinyl-5'-AMP. ATP + Biotin <=> Diphosphate + Biotinyl-5'-AMP (R01074, EC 6.3.4.15). Catalysed by BirA family transcriptional regulator, biotin operon repressor / biotin---[acetyl-CoA-carboxylase] ligase: birA (FLGSB24_24220).
  Biotinyl-5'-AMP <=> Holo-[carboxylase]. Biotinyl-5'-AMP + Apo-[carboxylase] <=> AMP + Holo-[carboxylase] (R05145, EC 6.3.4.15). Catalysed by BirA family transcriptional regulator, biotin operon repressor / biotin---[acetyl-CoA-carboxylase] ligase: birA.
  HCO3- <=> CO2. HCO3- + H+ <=> CO2 + H2O (R10092, EC 4.2.1.1). Catalysed by carbonic anhydrase: cynT (FLGSB24_41110).
  Maltose <=> D-Glucose. Maltose + H2O <=> 2 D-Glucose (R00028, EC 3.2.1.20). Catalysed by alpha-glucosidase: FLGSB24_25180, FLGSB24_42840.
  Tetrahydrobiopterin <=> 4a-Hydroxytetrahydrobiopterin. L-Phenylalanine + Tetrahydrobiopterin + Oxygen <=> L-Tyrosine + 4a-Hydroxytetrahydrobiopterin (R07211, EC 1.14.16.1). Catalysed by phenylalanine-4-hydroxylase: phhA.
  Tetrahydrobiopterin <=> 7,8-Dihydrobiopterin. Tetrahydrobiopterin + NADP+ <=> 7,8-Dihydrobiopterin + NADPH + H+ (R11765, EC 1.5.1.3). Catalysed by dihydrofolate reductase: dfrA.
  O-Acetyl-L-serine <=> S-Sulfo-L-cysteine. O-Acetyl-L-serine + Thiosulfate <=> S-Sulfo-L-cysteine + Acetate (R03132, EC 2.5.1.144). Catalysed by S-sulfo-L-cysteine synthase (O-acetyl-L-serine-dependent): cysM (FLGSB24_23240).
  Naringenin <=> Naringenin 7-O-beta-D-glucoside. Naringenin 7-O-beta-D-glucoside + H2O <=> Naringenin + beta-D-Glucose (R13081, EC 3.2.1.21). Catalysed by beta-glucosidase: FLGSB24_25340.
  (S)-4-Hydroxymandelonitrile <=> Dhurrin. Dhurrin + H2O <=> (S)-4-Hydroxymandelonitrile + beta-D-Glucose (R10035, EC 3.2.1.21). Catalysed by beta-glucosidase: FLGSB24_25340.
  L-Ribulose 5-phosphate <=> L-Ribulose. ATP + L-Ribulose <=> ADP + L-Ribulose 5-phosphate (R02439, EC 2.7.1.16). Catalysed by L-ribulokinase: araB.
  Molybdoenzyme molybdenum cofactor <=> Guanylyl molybdenum cofactor. Molybdoenzyme molybdenum cofactor + GTP <=> Guanylyl molybdenum cofactor + Diphosphate (R11581, EC 2.7.7.77). Catalysed by molybdenum cofactor guanylyltransferase: mobA (FLGSB24_40070).
  Propanoate <=> Propanoyl-CoA. ATP + Propanoate + CoA <=> AMP + Diphosphate + Propanoyl-CoA (R00925, EC 6.2.1.1). Catalysed by acetyl-CoA synthetase: acsA.
  Propanoate <=> Propanoyl phosphate. ATP + Propanoate <=> ADP + Propanoyl phosphate (R01353, EC 2.7.2.1). Catalysed by acetate kinase: ackA.
  D-Tagatose 6-phosphate <=> D-Tagatose 1,6-bisphosphate. D-Tagatose 6-phosphate + ATP <=> D-Tagatose 1,6-bisphosphate + ADP (R03236, EC 2.7.1.11). Catalysed by 6-phosphofructokinase 1: pfkA.
  D-Tagatose 6-phosphate <=> D-Tagatose 1,6-bisphosphate. CTP + D-Tagatose 6-phosphate <=> CDP + D-Tagatose 1,6-bisphosphate (R03237, EC 2.7.1.11). Catalysed by 6-phosphofructokinase 1: pfkA.
  D-Tagatose 6-phosphate <=> D-Tagatose 1,6-bisphosphate. UTP + D-Tagatose 6-phosphate <=> UDP + D-Tagatose 1,6-bisphosphate (R03238, EC 2.7.1.11). Catalysed by 6-phosphofructokinase 1: pfkA.
  D-Tagatose 6-phosphate <=> D-Tagatose 1,6-bisphosphate. ITP + D-Tagatose 6-phosphate <=> IDP + D-Tagatose 1,6-bisphosphate (R03239, EC 2.7.1.11). Catalysed by 6-phosphofructokinase 1: pfkA.
  Agmatine <=> N-Carbamoylputrescine. Agmatine + H2O <=> N-Carbamoylputrescine + Ammonia (R01416, EC 3.5.3.12). Catalysed by agmatine deiminase: FLGSB24_26810.
  4-Aminobutyraldehyde <=> 4-Aminobutanoate. 4-Aminobutyraldehyde + NADP+ + H2O <=> 4-Aminobutanoate + NADPH + H+ (R01986, EC 1.2.1.3). Catalysed by aldehyde dehydrogenase (NAD+): aldH.
  4-Aminobutyraldehyde <=> 4-Aminobutanoate. 4-Aminobutyraldehyde + NAD+ + H2O <=> 4-Aminobutanoate + NADH + H+ (R02549, EC 1.2.1.3). Catalysed by aldehyde dehydrogenase (NAD+): aldH.
  L-Glutamate 5-semialdehyde <=> L-Glutamate. L-Glutamate 5-semialdehyde + NAD+ + H2O <=> L-Glutamate + NADH + H+ (R00245, EC 1.2.1.88). Catalysed by 1-pyrroline-5-carboxylate dehydrogenase: pruA.
  3'-Phosphoadenylyl sulfate <=> Adenylyl sulfate. 3'-Phosphoadenylyl sulfate + H2O <=> Adenylyl sulfate + Orthophosphate (R00508, EC 3.1.3.7). Catalysed by bifunctional oligoribonuclease and PAP phosphatase NrnA: fjo19 (FLGSB24_21930).
  D-Galactose <=> D-Tagatose (R13545, EC 5.3.1.4). Catalysed by L-arabinose isomerase: araA.
  Lactose <=> alpha-D-Glucose + D-Galactose. Lactose + H2O <=> alpha-D-Glucose + D-Galactose (R01678, EC 3.2.1.23). Catalysed by beta-galactosidase: bga_2 (FLGSB24_27110), FLGSB24_37370.
  Raffinose <=> Melibiose. Raffinose + H2O <=> Melibiose + D-Fructose (R02410, EC 3.2.1.26). Catalysed by beta-fructofuranosidase: FLGSB24_29430.
  Stachyose <=> D-Gal alpha 1->6D-Gal alpha 1->6D-Glucose. Stachyose + H2O <=> D-Gal alpha 1->6D-Gal alpha 1->6D-Glucose + D-Fructose (R03635, EC 3.2.1.26). Catalysed by beta-fructofuranosidase: FLGSB24_29430.
  sn-Glycerol 3-phosphate <=> Glycerone phosphate. sn-Glycerol 3-phosphate + NAD+ <=> Glycerone phosphate + NADH + H+ (R00842, EC 1.1.1.94). Catalysed by glycerol-3-phosphate dehydrogenase (NAD(P)+): gpsA (FLGSB24_06710).
  sn-Glycerol 3-phosphate <=> Glycerone phosphate. sn-Glycerol 3-phosphate + NADP+ <=> Glycerone phosphate + NADPH + H+ (R00844, EC 1.1.1.94). Catalysed by glycerol-3-phosphate dehydrogenase (NAD(P)+): gpsA.
  sn-Glycerol 3-phosphate <=> Glycerone phosphate. sn-Glycerol 3-phosphate + FAD <=> Glycerone phosphate + FADH2 (R00848, EC 1.1.5.3). Catalysed by glycerol-3-phosphate dehydrogenase: glpA (FLGSB24_42130).
  1-Organyl-2-lyso-sn-glycero-3-phosphocholine <=> 1-Radyl-2-acyl-sn-glycero-3-phosphocholine. 1-Radyl-2-acyl-sn-glycero-3-phosphocholine + H2O <=> 1-Organyl-2-lyso-sn-glycero-3-phosphocholine + Carboxylate (R07387, EC 3.1.1.4). Catalysed by phospholipase A1/A2: FLGSB24_39340.
  1,2-Diacyl-sn-glycerol <=> Phosphatidate. ATP + 1,2-Diacyl-sn-glycerol <=> ADP + Phosphatidate (R02240, EC 2.7.1.107). Catalysed by diacylglycerol kinase (ATP): dgkA (FLGSB24_19730).
  N-Acetyl-D-glucosamine 6-phosphate <=> N-Acetylmuramic acid 6-phosphate. (R)-Lactate + N-Acetyl-D-glucosamine 6-phosphate <=> N-Acetylmuramic acid 6-phosphate + H2O (R08555, EC 4.2.1.126). Catalysed by N-acetylmuramic acid 6-phosphate etherase: murQ_1 (FLGSB24_19870), murQ_2 (FLGSB24_23110).
  Globotriaosylceramide <=> Globoside. H2O + Globoside <=> N-Acetyl-D-galactosamine + Globotriaosylceramide (R05963, EC 3.2.1.52). Catalysed by hexosaminidase: FLGSB24_05880, FLGSB24_34190.
  GM3 <=> GM2. GM2 + H2O <=> GM3 + N-Acetyl-D-galactosamine (R06004, EC 3.2.1.52). Catalysed by hexosaminidase: FLGSB24_05880, FLGSB24_34190.
  D-Glucose 6-phosphate <=> D-Fructose 6-phosphate (R00771, EC 5.3.1.9). Catalysed by glucose-6-phosphate isomerase: pgi.
  Lactosylceramide <=> Glucosylceramide. Lactosylceramide + H2O <=> Glucosylceramide + D-Galactose (R03355, EC 3.2.1.23). Catalysed by beta-galactosidase: bga_2, FLGSB24_37370.
  Lactosylceramide sulfate <=> Gangliotriaosylceramide-II3 sulfate. Gangliotriaosylceramide-II3 sulfate + H2O <=> Lactosylceramide sulfate + N-Acetyl-D-galactosamine (R12963, EC 3.2.1.52). Catalysed by hexosaminidase: FLGSB24_05880, FLGSB24_34190.
  Glutathione <=> Cys-Gly. Glutathione + H2O <=> Cys-Gly + L-Glutamate (R00494, EC 3.4.19.13). Catalysed by gamma-glutamyltranspeptidase / glutathione hydrolase: ggt (FLGSB24_38330).
  Cys-Gly <=> Glycine + L-Cysteine. Cys-Gly + H2O <=> L-Cysteine + Glycine (R00899, EC 3.4.11.2, 3.4.13.-). Catalysed by aminopeptidase N: FLGSB24_12070; dipeptidase D: pepD (FLGSB24_22380).
  Glutathione <=> (5-L-Glutamyl)-L-amino acid. Glutathione + L-Amino acid <=> Cys-Gly + (5-L-Glutamyl)-L-amino acid (R01262, EC 2.3.2.2). Catalysed by gamma-glutamyltranspeptidase / glutathione hydrolase: ggt.
  R-S-Glutathione <=> R-S-Cysteinylglycine. R-S-Glutathione + H2O <=> R-S-Cysteinylglycine + L-Glutamate (R03916, EC 2.3.2.2). Catalysed by gamma-glutamyltranspeptidase / glutathione hydrolase: ggt.
  R-S-Cysteinylglycine <=> S-Substituted L-cysteine. R-S-Cysteinylglycine + H2O <=> S-Substituted L-cysteine + Glycine (R04951, EC 3.4.11.2, 3.4.13.-). Catalysed by aminopeptidase N: FLGSB24_12070; dipeptidase D: pepD.
  Glutathione disulfide <=> Glutathione. Hydrogen peroxide + 2 Glutathione <=> Glutathione disulfide + 2 H2O (R00274, EC 1.11.1.9). Catalysed by glutathione peroxidase: bsaA (FLGSB24_32450).
  Peptide <=> L-Proline. Peptide + H2O <=> L-Proline + Peptide (R00135, EC 3.4.11.5). Catalysed by proline iminopeptidase: pepL (FLGSB24_18130).
  4-Hydroxy-2-oxoglutarate <=> Glyoxylate. 4-Hydroxy-2-oxoglutarate <=> Pyruvate + Glyoxylate (R00470, EC 4.1.3.42). Catalysed by 2-dehydro-3-deoxyphosphogluconate aldolase / (4S)-4-hydroxy-2-oxoglutarate aldolase: FLGSB24_35640.
  L-Asparagine <=> L-Aspartate. L-Asparagine + H2O <=> L-Aspartate + Ammonia (R00485, EC 3.5.1.1). Catalysed by L-asparaginase: ansA (FLGSB24_11230).
  ITP <=> IDP. ATP + IDP <=> ADP + ITP (R00722, EC 2.7.4.6). Catalysed by nucleoside-diphosphate kinase: ndk.
  Ethanol <=> Acetaldehyde. Ethanol + NADP+ <=> Acetaldehyde + NADPH + H+ (R00746, EC 1.1.1.2). Catalysed by alcohol dehydrogenase (NADP+): adhC1 (FLGSB24_27150).
  Sucrose 6'-phosphate <=> UDP-glucose. UDP-glucose + D-Fructose 6-phosphate <=> UDP + Sucrose 6'-phosphate (R00766, EC 2.4.1.14). Catalysed by sucrose-phosphate synthase: sps (FLGSB24_33450).
  D-Ribose <=> D-Ribose 5-phosphate. ATP + D-Ribose <=> ADP + D-Ribose 5-phosphate (R01051, EC 2.7.1.15). Catalysed by ribokinase: rbsK (FLGSB24_25210).
  O-Acetyl-L-homoserine <=> L-Homocysteine. O-Acetyl-L-homoserine + Hydrogen sulfide <=> L-Homocysteine + Acetate (R01287, EC 2.5.1.49). Catalysed by O-acetylhomoserine (thiol)-lyase: metY.
  2-Oxosuccinamate <=> Oxaloacetate. 2-Oxosuccinamate + H2O <=> Oxaloacetate + Ammonia (R00348, EC 3.5.1.3). Catalysed by omega-amidase: FLGSB24_05860.
  D-Xylose <=> D-Xylulose (R01432, EC 5.3.1.5). Catalysed by xylose isomerase: xylA.
  Deoxycytidine <=> dCMP. dCMP + H2O <=> Deoxycytidine + Orthophosphate (R01664, EC 3.1.3.5). Catalysed by 5'-nucleotidase: FLGSB24_26220; 5'/3'-nucleotidase: surE.
  Pyridoxal <=> Pyridoxamine. Pyridoxamine + H2O + Oxygen <=> Pyridoxal + Ammonia + Hydrogen peroxide (R01710, EC 1.4.3.5). Catalysed by pyridoxamine 5'-phosphate oxidase: pdxH.
  Pyridoxal <=> Pyridoxine. Pyridoxine + Oxygen <=> Pyridoxal + Hydrogen peroxide (R01711, EC 1.4.3.5). Catalysed by pyridoxamine 5'-phosphate oxidase: pdxH.
  O-Acetyl-L-homoserine <=> L-Homocysteine. O-Acetyl-L-homoserine + Thiosulfate + Thioredoxin + H+ <=> L-Homocysteine + Sulfite + Thioredoxin disulfide + Acetate (R02026). Catalysed by O-acetylhomoserine (thiol)-lyase: metY.
  Imidazole-4-acetaldehyde <=> Imidazole-4-acetate. Imidazole-4-acetaldehyde + NAD+ + H2O <=> Imidazole-4-acetate + NADH + H+ (R04065, EC 1.2.1.3). Catalysed by aldehyde dehydrogenase (NAD+): aldH.
  Mannitol <=> D-Mannitol 1-phosphate. D-Mannitol 1-phosphate + H2O <=> Mannitol + Orthophosphate (R02167, EC 3.1.3.22). Catalysed by mannitol-1-/sugar-/sorbitol-6-/2-deoxyglucose-6-phosphatase: yniC (FLGSB24_37000).
  Arachidonate <=> Phosphatidylcholine. Phosphatidylcholine + H2O <=> 1-Acyl-sn-glycero-3-phosphocholine + Arachidonate (R01317, EC 3.1.1.4). Catalysed by phospholipase A1/A2: FLGSB24_39340.
  Nicotinamide-beta-riboside <=> Nicotinamide D-ribonucleotide. Nicotinamide D-ribonucleotide + H2O <=> Nicotinamide-beta-riboside + Orthophosphate (R02323, EC 3.1.3.5). Catalysed by 5'-nucleotidase: FLGSB24_26220; 5'/3'-nucleotidase: surE.
  Nicotinamide D-ribonucleotide <=> NAD+. ATP + Nicotinamide D-ribonucleotide <=> Diphosphate + NAD+ (R00137, EC 2.7.7.18). Catalysed by nicotinate-nucleotide adenylyltransferase: nadD.
  Nicotinamide D-ribonucleotide <=> Nicotinamide. Nicotinamide D-ribonucleotide + Diphosphate <=> Nicotinamide + 5-Phospho-alpha-D-ribose 1-diphosphate (R01271, EC 2.4.2.12). Catalysed by nicotinamide phosphoribosyltransferase: nadV (FLGSB24_06570).
  Deoxycytidine <=> Deoxyuridine. Deoxycytidine + H2O <=> Deoxyuridine + Ammonia (R02485, EC 3.5.4.5). Catalysed by cytidine deaminase: cdd.
  Deoxyuridine <=> dUMP. ATP + Deoxyuridine <=> ADP + dUMP (R02099, EC 2.7.1.21). Catalysed by thymidine kinase: tdk.
  Deoxyuridine <=> dUMP. dUMP + H2O <=> Deoxyuridine + Orthophosphate (R02102, EC 3.1.3.5). Catalysed by 5'-nucleotidase: FLGSB24_26220; 5'/3'-nucleotidase: surE.
  Deoxyuridine <=> Uracil. Deoxyuridine + Orthophosphate <=> Uracil + 2-Deoxy-D-ribose 1-phosphate (R02484, EC 2.4.2.3). Catalysed by uridine phosphorylase: udp.
  beta-D-Fructose 6-phosphate <=> alpha-D-Glucose 6-phosphate. alpha-D-Glucose 6-phosphate <=> beta-D-Fructose 6-phosphate (R02740, EC 5.3.1.9). Catalysed by glucose-6-phosphate isomerase: pgi.
  2-Deoxy-D-ribose 5-phosphate <=> D-Glyceraldehyde 3-phosphate. 2-Deoxy-D-ribose 5-phosphate <=> D-Glyceraldehyde 3-phosphate + Acetaldehyde (R01066, EC 4.1.2.4). Catalysed by deoxyribose-phosphate aldolase: deoC (FLGSB24_15000).
  2-Deoxy-D-ribose 5-phosphate <=> Deoxyribose. 2-Deoxy-D-ribose 5-phosphate + ADP <=> Deoxyribose + ATP (R02750, EC 2.7.1.15). Catalysed by ribokinase: rbsK.
  (3R)-3-Hydroxyacyl-[acyl-carrier protein] <=> trans-2,3-Dehydroacyl-[acyl-carrier protein]. (3R)-3-Hydroxyacyl-[acyl-carrier protein] <=> trans-2,3-Dehydroacyl-[acyl-carrier protein] + H2O (R10208, EC 4.2.1.59). Catalysed by 3-hydroxyacyl-[acyl-carrier-protein] dehydratase: FLGSB24_09490; UDP-3-O-[3-hydroxymyristoyl] N-acetylglucosamine deacetylase / 3-hydroxyacyl-[acyl-carrier-protein] dehydratase: fabZ.
  UDP-N-acetylmuramoyl-L-alanine <=> UDP-N-acetylmuramoyl-L-alanyl-D-glutamate. ATP + UDP-N-acetylmuramoyl-L-alanine + D-Glutamate <=> ADP + Orthophosphate + UDP-N-acetylmuramoyl-L-alanyl-D-glutamate (R02783, EC 6.3.2.9). Catalysed by UDP-N-acetylmuramoylalanine--D-glutamate ligase: murD (FLGSB24_16330).
  UDP-N-acetylmuramoyl-L-alanyl-gamma-D-glutamyl-L-lysine <=> UDPMurNAc(oyl-L-Ala-D-gamma-Glu-L-Lys-D-Ala-D-Ala). ATP + UDP-N-acetylmuramoyl-L-alanyl-gamma-D-glutamyl-L-lysine + D-Alanyl-D-alanine <=> ADP + Orthophosphate + UDPMurNAc(oyl-L-Ala-D-gamma-Glu-L-Lys-D-Ala-D-Ala) (R04573, EC 6.3.2.10). Catalysed by Alr-MurF fusion protein: mur_alr; UDP-N-acetylmuramoyl-tripeptide--D-alanyl-D-alanine ligase: murF.
  UDPMurNAc(oyl-L-Ala-D-gamma-Glu-L-Lys-D-Ala-D-Ala) <=> MurAc(oyl-L-Ala-D-gamma-Glu-L-Lys-D-Ala-D-Ala)-diphospho-undecaprenol. UDPMurNAc(oyl-L-Ala-D-gamma-Glu-L-Lys-D-Ala-D-Ala) + di-trans,poly-cis-Undecaprenyl phosphate <=> UMP + MurAc(oyl-L-Ala-D-gamma-Glu-L-Lys-D-Ala-D-Ala)-diphospho-undecaprenol (R05629, EC 2.7.8.13). Catalysed by phospho-N-acetylmuramoyl-pentapeptide-transferase: mraY.
  MurAc(oyl-L-Ala-D-gamma-Glu-L-Lys-D-Ala-D-Ala)-diphospho-undecaprenol <=> Undecaprenyl-diphospho-N-acetylmuramoyl-(N-acetylglucosamine)-L-alanyl-gamma-D-glutamyl-L-lysyl-D-alanyl-D-alanine. MurAc(oyl-L-Ala-D-gamma-Glu-L-Lys-D-Ala-D-Ala)-diphospho-undecaprenol + UDP-N-acetyl-alpha-D-glucosamine <=> Undecaprenyl-diphospho-N-acetylmuramoyl-(N-acetylglucosamine)-L-alanyl-gamma-D-glutamyl-L-lysyl-D-alanyl-D-alanine + UDP (R05662, EC 2.4.1.227). Catalysed by UDP-N-acetylglucosamine--N-acetylmuramyl-(pentapeptide) pyrophosphoryl-undecaprenol N-acetylglucosamine transferase: murG.
  Pantetheine <=> Pantetheine 4'-phosphate. ATP + Pantetheine <=> ADP + Pantetheine 4'-phosphate (R02971, EC 2.7.1.33). Catalysed by type III pantothenate kinase: coaX.
  Leukotriene B4 <=> Leukotriene A4. Leukotriene A4 + H2O <=> Leukotriene B4 (R03057, EC 3.3.2.6). Catalysed by leukotriene-A4 hydrolase: pepN (FLGSB24_13950).
  UDP-N-acetylmuramoyl-L-alanine <=> UDP-N-acetylmuramate. ATP + UDP-N-acetylmuramate + L-Alanine <=> ADP + Orthophosphate + UDP-N-acetylmuramoyl-L-alanine (R03193, EC 6.3.2.8). Catalysed by UDP-N-acetylmuramate--alanine ligase: murC (FLGSB24_16360).
  4-Trimethylammoniobutanal <=> 4-Trimethylammoniobutanoate. 4-Trimethylammoniobutanal + NAD+ + H2O <=> 4-Trimethylammoniobutanoate + NADH + H+ (R03283, EC 1.2.1.3). Catalysed by aldehyde dehydrogenase (NAD+): aldH.
  3'-AMP <=> Adenosine. 3'-AMP + H2O <=> Adenosine + Orthophosphate (R01562, EC 3.1.3.6). Catalysed by 5'/3'-nucleotidase: surE.
  3'-UMP <=> Uridine. 3'-UMP + H2O <=> Uridine + Orthophosphate (R01877, EC 3.1.3.6). Catalysed by 5'/3'-nucleotidase: surE.
  Carbamate <=> Carbamoyl phosphate. ATP + Carbamate <=> ADP + Carbamoyl phosphate (R01395, EC 6.3.5.5). Catalysed by carbamoyl-phosphate synthase large subunit: carB; carbamoyl-phosphate synthase small subunit: carA.
  D-Allose 6-phosphate <=> D-Allulose 6-phosphate (R09030, EC 5.3.1.6). Catalysed by ribose 5-phosphate isomerase B: rpiB.
  L-Selenocysteine <=> L-Alanine + Hydrogen selenide. L-Selenocysteine + Reduced acceptor <=> Hydrogen selenide + L-Alanine + Acceptor (R03599, EC 4.4.1.16). Catalysed by cysteine desulfurase / selenocysteine lyase: sufS (FLGSB24_10420).
  Linoleate <=> Phosphatidylcholine. Phosphatidylcholine + H2O <=> 1-Acyl-sn-glycero-3-phosphocholine + Linoleate (R07064, EC 3.1.1.4). Catalysed by phospholipase A1/A2: FLGSB24_39340.
  Glutaminyl-tRNA <=> L-Glutamine. ATP + L-Glutamine + tRNA(Gln) <=> AMP + Diphosphate + Glutaminyl-tRNA (R03652, EC 6.1.1.18). Catalysed by glutaminyl-tRNA synthetase: glnS (FLGSB24_08780).
  3'-CMP <=> Cytidine. 3'-CMP + H2O <=> Cytidine + Orthophosphate (R02370, EC 3.1.3.6). Catalysed by 5'/3'-nucleotidase: surE.
  Globoside <=> alpha-D-Galactosyl-(1->4)-beta-D-galactosyl-(1->4)-beta-D-glucosyl-(1<->1)-ceramide. alpha-D-Galactosyl-(1->4)-beta-D-galactosyl-(1->4)-beta-D-glucosyl-(1<->1)-ceramide + N-Acetyl-D-galactosamine <=> Globoside + H2O (R04184, EC 3.2.1.52). Catalysed by hexosaminidase: FLGSB24_05880, FLGSB24_34190.
  4-Hydroxyphenylethanol <=> 4-Hydroxyphenylacetaldehyde. 4-Hydroxyphenylethanol + NAD+ <=> 4-Hydroxyphenylacetaldehyde + NADH + H+ (R04304, EC 1.1.1.90). Catalysed by aryl-alcohol dehydrogenase: areB.
  N-Acetyl-D-galactosaminyl-(N-acetylneuraminyl)-D-galactosyl-D-glucosylceramide <=> GM3. N-Acetyl-D-galactosaminyl-(N-acetylneuraminyl)-D-galactosyl-D-glucosylceramide + H2O <=> GM3 + N-Acetyl-D-galactosamine (R04586, EC 3.2.1.52). Catalysed by hexosaminidase: FLGSB24_05880, FLGSB24_34190.
  5-Hydroxyindoleacetaldehyde <=> 5-Hydroxyindoleacetate. 5-Hydroxyindoleacetaldehyde + NAD+ + H2O <=> 5-Hydroxyindoleacetate + H+ + NADH (R04903, EC 1.2.1.3). Catalysed by aldehyde dehydrogenase (NAD+): aldH.
  L-Selenocystathionine <=> Selenohomocysteine. L-Selenocystathionine + H2O <=> Selenohomocysteine + Ammonia + Pyruvate (R04941, EC 4.4.1.13). Catalysed by cysteine-S-conjugate beta-lyase: FLGSB24_06210.
  Selenohomocysteine <=> L-Selenomethionine. Selenohomocysteine + 5-Methyltetrahydropteroyltri-L-glutamate <=> L-Selenomethionine + Tetrahydropteroyltri-L-glutamate (R09365, EC 2.1.1.14). Catalysed by 5-methyltetrahydropteroyltriglutamate--homocysteine methyltransferase: metE.
  L-Selenomethionine <=> Selenomethionyl-tRNA(Met). ATP + L-Selenomethionine + tRNA(Met) <=> AMP + Diphosphate + Selenomethionyl-tRNA(Met) (R04773, EC 6.1.1.10). Catalysed by methionyl-tRNA synthetase: metG (FLGSB24_07570).
  D-Urobilinogen <=> Bilirubin beta-diglucuronide. Bilirubin beta-diglucuronide + 2 H2O + 3 Reduced acceptor <=> D-Urobilinogen + 2 D-Glucuronate + 3 Acceptor (R04979, EC 3.2.1.31). Catalysed by beta-glucuronidase: FLGSB24_01500, FLGSB24_35260.
  GA2 <=> Lactosylceramide. GA2 + H2O <=> Lactosylceramide + N-Acetyl-D-galactosamine (R03492, EC 3.2.1.52). Catalysed by hexosaminidase: FLGSB24_05880, FLGSB24_34190.
  Guanosine 3'-phosphate <=> Guanosine. Guanosine 3'-phosphate + H2O <=> Guanosine + Orthophosphate (R02148, EC 3.1.3.6). Catalysed by 5'/3'-nucleotidase: surE.
  trans-3-Chloroacrylic acid <=> trans-3-Chloroallyl aldehyde. trans-3-Chloroallyl aldehyde + H2O <=> trans-3-Chloroacrylic acid + 2 H+ (R05237, EC 1.2.1.3). Catalysed by aldehyde dehydrogenase (NAD+): aldH.
  cis-3-Chloroacrylic acid <=> cis-3-Chloroallyl aldehyde. cis-3-Chloroallyl aldehyde + H2O <=> cis-3-Chloroacrylic acid + 2 H+ (R05238, EC 1.2.1.3). Catalysed by aldehyde dehydrogenase (NAD+): aldH.
  Chloroacetic acid <=> Chloroacetaldehyde. Chloroacetaldehyde + NAD+ + H2O <=> Chloroacetic acid + NADH + H+ (R05286, EC 1.2.1.3). Catalysed by aldehyde dehydrogenase (NAD+): aldH.
  L-Allothreonine <=> Glycine. L-Allothreonine <=> Glycine + Acetaldehyde (R06171, EC 4.1.2.48). Catalysed by threonine aldolase: ltaE.
  1-(1-Alkenyl)-sn-glycero-3-phosphoethanolamine <=> O-1-Alk-1-enyl-2-acyl-sn-glycero-3-phosphoethanolamine. O-1-Alk-1-enyl-2-acyl-sn-glycero-3-phosphoethanolamine + H2O <=> 1-(1-Alkenyl)-sn-glycero-3-phosphoethanolamine + Carboxylate (R07379, EC 3.1.1.4). Catalysed by phospholipase A1/A2: FLGSB24_39340.
  Linamarin <=> Acetone cyanohydrin. Linamarin + H2O <=> Acetone cyanohydrin + beta-D-Glucose (R10040, EC 3.2.1.21). Catalysed by beta-glucosidase: FLGSB24_25340.
  (S)-2-Aminobutanoate <=> 2-Oxobutanoate. (S)-2-Aminobutanoate + 2-Oxoglutarate <=> 2-Oxobutanoate + L-Glutamate (R10991, EC 2.6.1.42). Catalysed by branched-chain amino acid aminotransferase: FLGSB24_01320, FLGSB24_41180.
  Daidzin <=> Daidzein. Daidzin + H2O <=> Daidzein + beta-D-Glucose (R13051, EC 3.2.1.21). Catalysed by beta-glucosidase: FLGSB24_25340.
  Acyl-[acyl-carrier protein] + Malonyl-[acyl-carrier protein] <=> 3-Oxoacyl-[acyl-carrier protein] + CO2 + Acyl-carrier protein (R02768, EC 2.3.1.179). Catalysed by 3-oxoacyl-[acyl-carrier-protein] synthase II: fabF_1, fabF_2.

Other genes on the map
  ccoP (FLGSB24_23510): cytochrome c oxidase cbb3-type subunit III [K00406]
  ccoQ (FLGSB24_23500): cytochrome c oxidase cbb3-type subunit IV [K00407]
  atpB (FLGSB24_09250): F-type H+-transporting ATPase subunit a [K02108]
  atpF (FLGSB24_09270): F-type H+-transporting ATPase subunit b [K02109]
  atpE (FLGSB24_09260): F-type H+-transporting ATPase subunit c [K02110]
  atpA (FLGSB24_09290): F-type H+/Na+-transporting ATPase subunit alpha [K02111; EC 7.1.2.2, 7.2.2.1]
  atpD (FLGSB24_07210): F-type H+/Na+-transporting ATPase subunit beta [K02112; EC 7.1.2.2, 7.2.2.1]
  atpH (FLGSB24_09280): F-type H+-transporting ATPase subunit delta [K02113]
  FLGSB24_07200: hypothetical protein [K02114]
  atpG (FLGSB24_09300): F-type H+-transporting ATPase subunit gamma [K02115]
  ctaD (FLGSB24_14870): cytochrome c oxidase subunit I [K02274; EC 7.1.1.9]
  ctaC (FLGSB24_14860): cytochrome c oxidase subunit II [K02275; EC 7.1.1.9]
  ftsI (FLGSB24_16300): cell division protein FtsI (penicillin-binding protein 3) [K03587; EC 3.4.16.4]
  mtgA (FLGSB24_05610): peptidoglycan glycosyltransferase [K03814; EC 2.4.99.28]
  mrcA (FLGSB24_07860): penicillin-binding protein 1A [K05366; EC 2.4.99.28, 3.4.16.4]
  pbpC (FLGSB24_13770): penicillin-binding protein 1C [K05367; EC 2.4.99.28]
  pbpA (FLGSB24_13060): penicillin-binding protein 2 [K05515; EC 3.4.16.4]
  FLGSB24_08320: cytochrome c552 [K08738]

This pathway is Metabolic pathways - Flavobacterium sp. GSB-24.
KEGG pathway flf01100

Modules complete in this genome
  Lysine biosynthesis, DAP aminotransferase pathway, aspartate => lysine (M00527)
  Valine/isoleucine biosynthesis, pyruvate => valine / 2-oxobutanoate => isoleucine (M00019)
  Tryptophan biosynthesis, chorismate => tryptophan (M00023)
  Histidine biosynthesis, PRPP => histidine (M00026)
  De novo purine biosynthesis, PRPP + glutamine => IMP (M00048)
  Adenine ribonucleotide biosynthesis, IMP => ADP,ATP (M00049)
  Guanine ribonucleotide biosynthesis, IMP => GDP,GTP (M00050)
  Pyrimidine ribonucleotide biosynthesis, UMP => UDP/UTP,CDP/CTP (M00052)
  Cytochrome c oxidase, cbb3-type (M00156)
  beta-Oxidation, acyl-CoA synthesis (M00086)
  CMP-KDO biosynthesis, ribulose-5P => CMP-KDO (M00063)
  Histidine degradation, histidine => N-formiminoglutamate => glutamate (M00045)
  NADH:quinone oxidoreductase, prokaryotes (M00144)
  Citrate cycle, first carbon oxidation, oxaloacetate => 2-oxoglutarate (M00010)
  Citrate cycle, second carbon oxidation, 2-oxoglutarate => oxaloacetate (M00011)
  Glyoxylate cycle (M00012)
  Glycolysis, core module involving three-carbon compounds (M00002)
  Gluconeogenesis, oxaloacetate => fructose-6P (M00003)
  Pentose phosphate pathway (Pentose phosphate cycle) (M00004)
  PRPP biosynthesis, ribose-5P => PRPP (M00005)
  Pentose phosphate pathway, oxidative phase, glucose-6P => ribulose-5P (M00006)
  Pentose phosphate pathway, non-oxidative phase, fructose-6P => ribose-5P (M00007)
  Proline biosynthesis, glutamate => proline (M00015)
  Coenzyme A biosynthesis, pantothenate => CoA (M00120)
  Heme biosynthesis, plants and bacteria, glutamate => heme (M00121)
  Isoleucine biosynthesis, pyruvate => 2-oxobutanoate (M00535)
  Cytochrome c oxidase, prokaryotes (M00155)
  Glycine cleavage system (M00621)
  Galactose degradation, Leloir pathway, galactose => alpha-D-glucose-1P (M00632)
  UDP-Gal biosynthesis, Gal => UDP-Gal (M00554)
  Isoleucine biosynthesis, threonine => 2-oxobutanoate => isoleucine (M00570)
  Galacturonate degradation, bacteria, galacturonate => pyruvate + glyceraldehyde-3P (M00631)
  F-type ATPase, prokaryotes and chloroplasts (M00157)
  Phosphate acetyltransferase-acetate kinase pathway, acetyl-CoA => acetate (M00579)
  Leucine biosynthesis, 2-oxoisovalerate => 2-oxoisocaproate (M00432)
  Fatty acid biosynthesis, elongation (M00083)
  CAM (Crassulacean acid metabolism), dark (M00168)
  Pyruvate oxidation, pyruvate => acetyl-CoA (M00307)
  Phosphatidylethanolamine (PE) biosynthesis, PA => PS => PE (M00093)
  dTDP-L-Rha biosynthesis, Glc-1P => dTDP-L-Rha (M00793)
  Glycogen biosynthesis, glucose-1P => glycogen/starch (M00854)
  Lipoic acid biosynthesis, plants and bacteria, octanoyl-ACP => dihydrolipoyl-E2/H (M00881)
  Proline degradation, proline => glutamate (M00970)
  Proline metabolism (M00972)
  GDP-L-Fuc biosynthesis, GDP-Man => GDP-L-Fuc (M01016)
  Zeaxanthin biosynthesis, lycopene => beta-carotene => zeaxanthin (M01045)
  GDP-Man biosynthesis, Fru-6P => GDP-Man (M01000)
